Pathway: Pentose and glucuronate interconversions - Mycobacterium tuberculosis CCDC5079
KEGG pathway mtur00040
Organism: Mycobacterium tuberculosis CCDC5079 (Prokaryotes > Bacteria > Actinomycetota > Mycobacterium)
Genes are placed on KEGG's reference pathway by orthology. The organism may not use every step.
Class: Metabolism > Carbohydrate metabolism

Reactions:
- UDP-glucose <=> UDP-glucuronate. UDP-glucose + H2O + 2 NAD+ <=> UDP-glucuronate + 2 NADH + 2 H+ (R00286, EC 1.1.1.22). Catalysed by UDPglucose 6-dehydrogenase: udgA (CFBS_0339).
- D-Xylulose <=> D-Xylulose 5-phosphate. ATP + D-Xylulose <=> ADP + D-Xylulose 5-phosphate (R01639, EC 2.7.1.17). Catalysed by xylulokinase: xylB (CFBS_0765).
- D-Glucose 1-phosphate => UDP-glucose. UTP + D-Glucose 1-phosphate <=> Diphosphate + UDP-glucose (R00289, EC 2.7.7.9). Catalysed by UTP--glucose-1-phosphate uridylyltransferase: galU (CFBS_1045).
- D-Ribulose 5-phosphate <=> D-Xylulose 5-phosphate (R01529, EC 5.1.3.1). Catalysed by ribulose-phosphate 3-epimerase: rpe (CFBS_1499).
- D-Ribulose 1-phosphate <=> Glycerone phosphate + Glycolaldehyde (R12696, EC 4.1.2.17). Catalysed by L-fuculose-phosphate aldolase: fucA (CFBS_0763).
